AGORA2 Salmonella enterica subsp enterica serovar Agona str 30 H 04: Aminosugar metabolism
Organism: Salmonella enterica subsp enterica serovar Agona str 30 H 04
20 reactions and 29 genes.

reaction | equation | compartment | EC | gene rule | PMID
N-Acetylneuraminate lyase | N-acetylneuraminate → N-acetyl-D-mannosamine + Pyruvate | cytosol | 4.1.3.3 | (SA30_RS10425 or WP_001029668.1) or (WP_001029668.1 or SA30_RS10425) | -
N-Acetyl-D-Mannosamine Kinase | N-acetyl-D-mannosamine + ATP → N-acetyl-D-mannosamine 6-phosphate(2-) + ADP + H+ | cytosol | 2.7.1.60 | WP_000208983.1 or SA30_RS10410 | -
N-acetylmannosamine 6-phosphate epimerase | N-acetyl-D-mannosamine 6-phosphate(2-) ⇌ N-acetyl-D-glucosamine 6-phosphate(2-) | cytosol | 5.1.3.9 | SA30_RS10415 or WP_000054439.1 | -
Phosphoacetylglucosamine Mutase | N-acetyl-D-glucosamine 6-phosphate(2-) ⇌ N-Acetyl-D-glucosamine 1-phosphate | cytosol | 5.4.2.3 | SA30_RS12235 or WP_000816454.1 | -
UDP-N-Acetylglucosamine Diphosphorylase | N-Acetyl-D-glucosamine 1-phosphate + H+ + UTP → Diphosphate + UDP-N-acetyl-alpha-D-glucosamine(2-) | cytosol | 2.7.7.23 | 1265661.3.4192_5_4.peg | -
UDP-N-acetylglucosamine 2-epimerase | UDP-N-acetyl-alpha-D-glucosamine(2-) ⇌ UDP-N-acetyl-D-mannosamine | cytosol | 5.1.3.14 | SA30_RS20065 | -
UDP-N-acetyl-D-mannosamine oxidoreductase | H2O + 2 NAD+ + UDP-N-acetyl-D-mannosamine → 3 H+ + 2 NADH + UDP-N-acetyl-D-mannosaminouronate | cytosol | 1.1.1.336 | WP_000011233.1 or SA30_RS20060 | -
UDP-N-acetyl-D-glucosamine 2-epimerase (Hydrolysis) | H2O + UDP-N-acetyl-alpha-D-glucosamine(2-) ⇌ N-acetyl-D-mannosamine + H+ + UDP | cytosol | 3.2.1.183, 5.1.3.14, 5.1.3.7 | SA30_RS20065 | -
N-Acetyl-D-mannosamine 6-phosphate hydrolase | N-acetyl-D-mannosamine + phosphate ⇌ N-acetyl-D-mannosamine 6-phosphate(2-) + H2O | cytosol | - | WP_000830109.1 | -
UDP-N-Acetylglucosamine 4-Epimerase | UDP-N-acetyl-alpha-D-glucosamine(2-) ⇌ UDP-N-acetyl-D-galactosamine(2-) | cytosol | 5.1.3.7 | SA30_RS20955 or (SA30_RS20955 or WP_001265467.1 or SA30_RS03250) | -
UDP-N-acetylglucosamine acyltransferase | (R)-3-Hydroxytetradecanoyl-[acyl-carrier protein] + UDP-N-acetyl-alpha-D-glucosamine(2-) ⇌ acyl carrier protein + UDP-3-O-(3-hydroxytetradecanoyl)-N-acetylglucosamine | cytosol | 2.3.1.129 | SA30_RS21870 or WP_000565950.1 | -
UDP-N-acetylglucosamine 1-carboxyvinyltransferase (EC 2.5.1.7) | Phosphoenolpyruvate + UDP-N-acetyl-alpha-D-glucosamine(2-) ⇌ phosphate + UDP-N-acetyl-3-O-(1-carboxyvinyl)-D-glucosamine | cytosol | 2.5.1.7 | WP_000357288.1 or SA30_RS10260 | -
N-Acetylglucosamine-6-Phosphate Deacetylase | N-acetyl-D-glucosamine 6-phosphate(2-) + H2O → Acetate + D-Glucosamine 6-phosphate | cytosol | 3.5.1.25 | WP_000271186.1 or SA30_RS04545 | -
Glucosamine-6-Phosphate Deaminase | D-Glucosamine 6-phosphate + H2O → D-Fructose 6-phosphate + Ammonium | cytosol | 3.5.99.6 | SA30_RS04550 or WP_001237059.1 | -
Glutamine-Fructose-6-Phosphate Transaminase | D-Fructose 6-phosphate + L-glutamine → D-Glucosamine 6-phosphate + L-glutamate | cytosol | 2.6.1.16 | 1265661.3.4191.peg | -
Hexosaminidase | N,N-diacetylchitobiose + H2O ⇌ 2 N-acetyl-D-glucosamine | cytosol | 3.2.1.52 | WP_000529340.1 | -
N-Acetylglucosamine Kinase | N-acetyl-D-glucosamine + ATP → N-acetyl-D-glucosamine 6-phosphate(2-) + ADP + H+ | cytosol | 2.7.1.59 | - | -
CDPglucose 4,6-hydro-lyase | CDPglucose → CDP-4-dehydro-6-deoxy-D-glucose + H2O | cytosol | 4.2.1.45 | SA30_RS03240 or (WP_001115217.1 or SA30_RS20885) | -
UDPglucosamine 4-epimerase | UDP-glucosamine ⇌ UDP-galactosamine | cytosol | - | WP_001265467.1 or SA30_RS03250 or SA30_RS20955 | -
Hexokinase (D-Glucosamine:ATP) | ATP + D-Glucosamine → ADP + D-Glucosamine 6-phosphate + H+ | cytosol | 2.7.1.1, 2.7.1.8 | - | -